One subsystem of reduced_model_S36 (LewisLabUCSD/iCHO3K), a genome-scale metabolic model of an organism or community that the file does not name: 28 reactions and 51 genes.

- 2-oxoglutarate + 3-hydroxy-l-kynurenine → l-glutamate(1-) + 4-(2-amino-3-hydroxyphenyl)-2,4-dioxobutanoate in the mitochondrion. 3-Hydroxy-L-kynurenine:2-oxoglutarate aminotransferase (EC 2.6.1.7), encoded by Got2 or LOC100771752 or Kyat3 or Kyat1.
- 4-(2-amino-3-hydroxyphenyl)-2,4-dioxobutanoate ⇌ h2o + xanthurenic acid in the mitochondrion. Spontaneous reaction, no gene assigned.
- 2-oxoglutarate + 3-hydroxy-l-kynurenine ⇌ h2o + l-glutamate(1-) + xanthurenic acid in the mitochondrion. Kynurenine-Oxoglutarate Transaminase, encoded by Aadat.
- 2-oxoglutarate + l-kynurenine ⇌ h2o + l-glutamate(1-) + kynurenate in the mitochondrion. Kynurenine-Oxoglutarate Transaminase, encoded by Kyat3 or Kyat1.
- 4-(2-aminophenyl)-2,4-dioxobutanoate ⇌ h2o + kynurenate in the mitochondrion. 4-(2-Aminophenyl)-2,4-dioxobutanoate dehydratase (mitochondrial), no gene assigned.
- 2 acetyl-coa ⇌ coenzyme a + acetoacetyl-coa in the cytosol. acetyl-CoA C-acetyltransferase (EC 2.3.1.9), encoded by LOC100760000 or LOC103163371.
- 2 acetyl-coa ⇌ coenzyme a + acetoacetyl-coa in the mitochondrion. acetyl-CoA C-acetyltransferase, mitochondrial, encoded by (Hadha and Hadhb) or Acat1 or LOC103163371.
- proton + nicotinamide adenine dinucleotide - reduced + acetoacetyl-coa ⇌ nicotinamide adenine dinucleotide + (s)-3-hydroxybutanoyl-coa in the mitochondrion. 3-hydroxyacyl-CoA dehydrogenase (acetoacetyl-CoA) (mitochondria) (EC 1.1.1.35), encoded by Hsd17b10 or Hadh or (Hadha and Hadhb).
- (s)-3-hydroxybutanoyl-coa ⇌ h2o + crotonoyl-coa in the mitochondrion. 3-hydroxyacyl-CoA dehydratase (3-hydroxybutanoyl-CoA) (mitochondria) (EC 4.2.1.150, 4.2.1.17, 4.2.1.55), encoded by Auh or (Hadha and Hadhb) or Echs1.
- proton + ubiquinone-10 + glutaryl coenzyme a ⇌ co2 + ubiquinol-10 + crotonoyl-coa in the mitochondrion. Glutaryl Coenzyme A: (Acceptor) 2, 3-Oxidoreductase (Decarboxylating), encoded by Gcdh.
- h2o + nicotinamide adenine dinucleotide + indole 3 acetaldehyde c10h9no → 2 proton + nicotinamide adenine dinucleotide - reduced + indole 3 acetate c10h8no2 in the mitochondrion. aldehyde dehydrogenase (indole-3-acetaldehyde, NAD), mitochondrial (EC 1.2.1.3), encoded by Aldh1b1 or Aldh4a1 or Aldh2.
- proton + flavin adenine dinucleotide oxidized + glutaryl coenzyme a → co2 + flavin adenine dinucleotide reduced + crotonoyl-coa in the mitochondrion. glutaryl-CoA dehydrogenase (mitochondria) (EC 1.3.8.6, 1.3.99.7), encoded by Gcdh.
- proton + nicotinamide adenine dinucleotide - reduced + acetoacetyl-coa ⇌ nicotinamide adenine dinucleotide + (s)-3-hydroxybutanoyl-coa in the peroxisome. 3-hydroxyacyl-CoA dehydrogenase (acetoacetyl-CoA) (peroxisome) (EC 1.1.1.35), encoded by Ehhadh or Hsd17b4.
- (s)-3-hydroxybutanoyl-coa ⇌ h2o + crotonoyl-coa in the peroxisome. 3-hydroxyacyl-CoA dehydratase (3-hydroxybutanoyl-CoA) (perioxisome) (EC 4.2.1.150, 4.2.1.17, 4.2.1.55), encoded by Ehhadh or Hsd17b4 or Ech1.
- proton + o2 + nicotinamide adenine dinucleotide phosphate - reduced + l-kynurenine → h2o + nicotinamide adenine dinucleotide phosphate + 3 hydroxy l kynurenine c10h12n2o4 in the cytosol. kynurenine 3-monooxygenase (EC 1.14.13.9), encoded by Kmo.
- h2o + 3 hydroxy l kynurenine c10h12n2o4 → l-alanine + 3 hydroxyanthranilate c7h7no3 in the cytosol. 3-Hydroxy-L-kynurenine hydrolase (EC 3.7.1.3), encoded by LOC100771448.
- o2 + 3 hydroxyanthranilate c7h7no3 → proton + 2 amino 3 carboxymuconate semialdehyde c7h6no5 in the cytosol. 3-hydroxyanthranilate 3,4-dioxygenase (EC 1.13.11.6), encoded by Haao.
- 2 amino 3 carboxymuconate semialdehyde c7h6no5 → proton + h2o + quinolinic acid in the cytosol. Quinolinate Synthase (Eukaryotic), no gene assigned.
- 2-oxoglutarate + l-kynurenine → l-glutamate(1-) + 4-(2-aminophenyl)-2,4-dioxobutanoate in the mitochondrion. L-Kynurenine:2-oxoglutarate aminotransferase, mitochondrial (EC 2.6.1.7), encoded by Got2 or LOC100771752 or Kyat3 or Kyat1.
- proton + l-tryptophan → co2 + tryptamine cytosol in the cytosol. L-Tryptophan decarboxy-lyase (EC 4.1.1.28), encoded by Ddc.
- h2o + o2 + tryptamine cytosol → ammonium + hydrogen peroxide + indole 3 acetaldehyde c10h9no in the cytosol. Tryptamine:oxygen oxidoreductase(deaminating)(flavin-containing) (EC 1.4.3.21, 1.4.3.22, 1.4.3.4), encoded by Maob or LOC100763954 or LOC100760815 or Aoc2.
- h2o + nicotinamide adenine dinucleotide + indole 3 acetaldehyde c10h9no → 2 proton + nicotinamide adenine dinucleotide - reduced + indole 3 acetate c10h8no2 in the cytosol. aldehyde dehydrogenase (indole-3-acetaldehyde, NAD) (EC 1.2.1.3), encoded by LOC100756470 or LOC100757371 or Aldh7a1 or Aldh1a2 or LOC100757658 or Aldh3b2 or Aldh1a2 or LOC100755596 or LOC100761706 or LOC100768367 or LOC100768654 or Aldh1a2 or Aldh9a1 or Aldh1a3.
- o2 + melatn c → formyl-n-acetyl-5-methoxykynurenamine in the cytosol. Melatonin:oxygen 2,3-dioxygenase (indole-decyclizing) (EC 1.13.11.52), encoded by Ido2 or Ido1.
- 4 proton + 3 melatn c + 4 superoxide anion ⇌ 2 h2o + 3 formyl-n-acetyl-5-methoxykynurenamine in the cytosol. RE2439, no gene assigned.
- nicotinamide adenine dinucleotide phosphate + 5-hydroxytryptophol ⇌ proton + nicotinamide adenine dinucleotide phosphate - reduced + 5-hydroxyindoleacetaldehyde in the cytosol. RE1711, no gene assigned.
- h2o + o2 + 5-hydroxyindoleacetaldehyde → proton + hydrogen peroxide + 5-hydroxyindoleacetate in the cytosol. 5-Hydroxyindoleacetaldehyde:oxygen oxidoreductase (EC 1.2.3.1), encoded by LOC100759157 or LOC100760212 or LOC100765484 or LOC113830655 or LOC100760504.
- h2o + nicotinamide adenine dinucleotide + 5-hydroxyindoleacetaldehyde ⇌ 2 proton + nicotinamide adenine dinucleotide - reduced + 5-hydroxyindoleacetate in the cytosol. 5-Hydroxyindoleacetaldehyde:NAD+ oxidoreductase Tryptophan metabolism EC:1.2.1.3, encoded by Aldh7a1 or LOC100757658 or Aldh1b1.
- nicotinamide adenine dinucleotide + 5-hydroxytryptophol ⇌ proton + nicotinamide adenine dinucleotide - reduced + 5-hydroxyindoleacetaldehyde in the cytosol. RE1711 (EC 1.1.1.1), encoded by LOC100767633 or LOC100773005 or LOC100756617.

Genes: Haao, Got2, LOC100771752, Kyat3, Kyat1, LOC100759157, LOC100760212, LOC100765484, LOC113830655, LOC100760504, Aldh7a1, LOC100757658, Aldh1b1, LOC100760000, LOC103163371, Hadha, Hadhb, Acat1, LOC100756470, LOC100757371, Aldh1a2, Aldh3b2, LOC100755596, LOC100761706, LOC100768367, LOC100768654, Aldh9a1, Aldh1a3, Aldh4a1, Aldh2, Auh, Echs1, Gcdh, Hsd17b10, Hadh, Ehhadh, Hsd17b4, LOC100771448, Kmo, Ddc, Ido2, Ido1, LOC100767633, LOC100773005, LOC100756617, Aadat, Maob, LOC100763954, LOC100760815, Aoc2, Ech1

Subsystem: TRYPTOPHAN METABOLISM